Aromatic Compounds Degradation, Nicotinic acid pathway in an organism or community that the file does not name
Subsystem of ECOR71_model (tsuruubi/ECORMA), a genome-scale metabolic model of an organism or community that the file does not name. It holds 6 reactions and 1 gene.
The model file names no subsystems; reactions are grouped by the subsystem or pathway that their identifiers have in BiGG, VMH, KEGG or MetaCyc, so a group may be only a fragment of its pathway.

- Nicotinate + 0.5 O2 => 6-Hydroxynicotinate in the cytosol. Nicotinic acid 6 Hydroxylase, encoded by ECOR71_cds_4090.
- 6-Hydroxynicotinate + 2 H+ + NADH + O2 => CO2 + 2,5-Dihydroxypyridine + H2O + NAD+ in the cytosol. 6 hydroxynicotinic acid monooxygenase (EC 1.14.13.114), no gene assigned.
- 2,5-Dihydroxypyridine + O2 => H+ + N-Formyl maleamic acid in the cytosol. 2 5 dihydroxypyridine dioxygenase (EC 1.13.11.9), no gene assigned.
- H2O + N-Formyl maleamic acid => Formate + H+ + Maleamate in the cytosol. N Formyl maleate deformylase (EC 3.5.1.106), no gene assigned.
- H2O + Maleamate => Maleate + Ammonium in the cytosol. Pyrazinamidase (EC 3.5.1.107), no gene assigned.
- Maleate <=> Fumarate in the cytosol. Maleate cis trans isomerase (EC 5.2.1.1), no gene assigned.